One subsystem of AGORA2 Acinetobacter baumannii AB 1594 8, a genome-scale metabolic model of Acinetobacter baumannii AB 1594 8, version 2.01: 157 reactions and 108 genes.

1. Demand for ATP, Cytosolic
   ATP + Water → ADP + proton + hydrogenphosphate  (cytosol)

2. DNA replication
   → DNA replication  (cytosol)
   Genes: B743_RS0107205 and unknown gene and B743_RS0110000 and B743_RS0111630 and B743_RS0107200 and B743_RS0105965 and B743_RS0117190 and B743_RS0105975 and unknown genes and B743_RS0112625 and B743_RS0117980 and B743_RS0119625 and B743_RS0105910 and (B743_RS0102415 or B743_RS0109215) and B743_RS0100755 and B743_RS0105905 and B743_RS0117490 and B743_RS0107215 and unknown gene and (B743_RS0100970 or B743_RS0105790) and unknown gene and (B743_RS0103895 or B743_RS0113735)

3. Protein biosynthesis
   → Protein biosynthesis  (cytosol)
   Genes: B743_RS0117650 and B743_RS0105360 and B743_RS0106390 and B743_RS0105345 and B743_RS0113170 and B743_RS0102715 and B743_RS0107085 and B743_RS0102120 and B743_RS0106330 and B743_RS0106355 and B743_RS0106365 and B743_RS0106375 and B743_RS0106340 and B743_RS0115015 and B743_RS0117655 and B743_RS0102775 and B743_RS0106395 and B743_RS0102755 and B743_RS0106315 and B743_RS0110150 and B743_RS0115950 and B743_RS0106400 and B743_RS0111590 and unknown gene and B743_RS0105485 and B743_RS0102780 and B743_RS0113450 and B743_RS0106385 and B743_RS0107895 and B743_RS0119580 and B743_RS0114145 and B743_RS0105885 and B743_RS0115960 and B743_RS0106280 and B743_RS0117115 and B743_RS0115850 and B743_RS0106290 and B743_RS0110155 and B743_RS0117645 and B743_RS0106320 and B743_RS0119575 and (B743_RS0117200 or B743_RS0107995) and B743_RS0105340 and B743_RS0107195 and B743_RS0106590 and B743_RS0107720 and B743_RS0106370 and B743_RS0100175 and unknown gene and B743_RS0115020 and B743_RS0106350 and B743_RS0101430 and B743_RS0106285 and B743_RS0106275 and B743_RS0107265 and B743_RS0113155 and B743_RS0106310 and (B743_RS0103445 or B743_RS0111735) and B743_RS0116530 and B743_RS0106595 and B743_RS0101425 and B743_RS0111045 and B743_RS0106335 and B743_RS0106305 and B743_RS0101345 and B743_RS0102750 and B743_RS0110145 and B743_RS0106380 and B743_RS0113385 and B743_RS0115955 and B743_RS0106300 and B743_RS0102805 and B743_RS0106360 and B743_RS0106325 and B743_RS0106075 and B743_RS0102850 and B743_RS0106345

4. RNA transcription
   → RNA transcription  (cytosol)
   Genes: B743_RS0117665 and B743_RS0107725 and unknown gene and B743_RS0100395 and B743_RS0117660 and B743_RS0102930 and B743_RS0111475 and B743_RS0102610 and unknown genes and B743_RS0113160 and B743_RS0107190 and B743_RS0105410

Boundary reactions, cytosol, leaves the system: 4-Hydroxy-benzyl alcohol; 5-deoxyribose; 5-Methylthio-D-ribose; S-Adenosyl-4-methylthio-2-oxobutanoate; Sodium; Biotin; 5-Deoxyadenosine; [ThiS protein].

Boundary reactions, extracellular space, both ways: 2-Hydroxyphenylacetate; 4-Aminobutanoate; 4-hydroxyphenylacetate; 7-Aminoclonazepam; Malonate; L-cysteate(1-); Acetate; Acetoacetate; Acetaldehyde; N-acetyl-D-glucosamine; Adenine; Adenosylcobalamin; 2-Oxoglutarate; D-alanine; L-alanine; L-alanyl-L-aspartate; L-alanyl-L-glutamine; L-alanyl-L-glutamate; L-alanylglycine; L-alanyl-L-histidine; L-alanyl-L-leucine; L-alanyl-L-threonine; Allantoin; 7-Amino Nitrozepam; Arbutin; L-arginine; L-aspartate; Butyrate; butanesulfonate; calcium(2+); Cob(I)alamin; Cob(II)alamin; Cadmium; L-cysteinylglycine; Chloramphenicol; Choline; Citrate; Chloride; Carbon dioxide; Co2+; cytosine; Cu2+; Cyanate; Clonazepam; ethanesulfonate; Ethanol; Fe2+; Fe3+; Ferrichrome; D-Fructose; Fumarate; D-Galactarate; D-Galactonate; galactitol; D-Glucosamine; glycolaldehyde; D-glucose; D-glucarate(2-); L-glutamate; Glycine; Glycyl-L-asparagine; Glycyl-L-aspartate; glycine betaine; Gly-Cys; Glycyl-L-glutamine; Glycyl-L-glutamate; Glycylleucine; Glycyl-L-methionine; Glycylphenylalanine; Glycylproline; Glycyl-L-tyrosine; proton; Water; Hexadecanoate (n-C16:0); hexanesulfonate; Hg2+; L-histidine; Hypoxanthine; L-isoleucine; Isethionic acid; potassium; D-lactate; L-lactate; L-leucine; L-lysine; L-malate; Maltose; D-Mannose; methanol; D-Methionine; L-methionine; L-methionyl-L-alanine; L-methionine-R-sulfoxide; L-Methionine Sulfoxide; magnesium; Mn2+; D-Mannitol; 3-(n-Morpholino)Propanesulfonic Acid; Menaquinone 8; methanesulfonate; Sodium; Nicotinate; Nitrosochloramphenicol; Ammonium; Nitrite; Nitrate; Nitrazepam, Benzalin, Neozepam; O2; octadecanoate (n-C18:0); Ornithine; oxalate(2-); phenylacetate; Lead; L-phenylalanine; Protoheme; keto-phenylpyruvate; hydrogenphosphate; Pimelate; (R)-Pantothenate; Diphosphate; L-proline; Riboflavin; Salicin; D-glucitol; D-serine; L-serine; sulfate; Spermidine; Succinate; Sucrose; sulfoacetate; Taurine; Thiamin; Trehalose; L-tryptophan; thiosulfate(2-); tetradecanoate (n-C14:0); L-tyrosine; uracil; L-valine; Xanthine; Zinc.

Boundary reactions, cytosol, both ways: Produced biomass; Sulfur; Thiocarboxy-[ThiS protein].

Subsystem: Exchange/demand reaction